28135.5 (emmamglass/Bacterial_Pathogens_GENRE_Database): Arginine and proline metabolism
Organism: Segatella oris
13 reactions and 12 genes.
The model file names no subsystems; reactions are grouped by the subsystem or pathway that their identifiers have in BiGG, VMH, KEGG or MetaCyc, so a group may be only a fragment of its pathway.
Gene identifiers with a prefix, such as poc:NCTC13071_01799, appear to be sequence matches in KEGG and can belong to other species.

reaction | equation | compartment | EC | gene rule | PMID
rxn32253_c: L-erythro-4-Hydroxyglutamate:2-oxoglutarate aminotransferase | 2-Oxoglutarate + (2S,4R)-2-amino-4-hydroxypentanedioate <-> L-Glutamate + (2R)-2-hydroxy-4-oxopentanedioate | cytosol | 2.6.1.1, 2.6.1.23 | poc:NCTC13071_01799 or poc:NCTC13071_02327 | -
rxn35371_c: ARGDC | L-Arginine + H+ <-> CO2 + Agmatine | cytosol | 4.1.1.19 | poc:NCTC13071_00437 | -
rxn30602_c: AGMATINE-DEIMINASE-RXN | Agmatine + H2O -> N-Carbamoylputrescine + NH3 | cytosol | 3.5.3.12 | poc:NCTC13071_00743 or btho:Btheta7330_02506 | -
rxn00853_c: N-Carbamoylputrescine amidohydrolase | N-Carbamoylputrescine + H2O + 2 H+ -> Putrescine + CO2 + NH3 | cytosol | 3.5.1.53 | poc:NCTC13071_02738 | -
rxn00855_c: Acetyl-Coa:Putrescine N-Acetyltransferase | Acetyl-CoA + Putrescine -> N-Acetylputrescine + CoA + H+ | cytosol | 2.3.1.57 | poc:NCTC13071_01299 | -
rxn28051_c: Carbamoyl-phosphate:L-ornithine carbamoyltransferase | Ornithine + Carbamoylphosphate -> Citrulline + Phosphate + H+ | cytosol | 2.1.3.3 | stq:Spith_0607 | -
rxn38909_c: 1-pyrroline-5-carboxylate reductase | NADP + L-Proline <-> 1-Pyrroline-5-carboxylate + NADPH + 2 H+ | cytosol | 1.5.1.2 | ddt:AAY81_03760 | -
rxn38910_c: 1-pyrroline-5-carboxylate reductase | NAD + L-Proline <-> NADH + 2 H+ + 1-Pyrroline-5-carboxylate | cytosol | 1.5.1.2 | ddt:AAY81_03760 | -
rxn30397_c: HPROa | trans-4-Hydroxy-L-proline + NAD <-> 3-Hydroxy-L-1-pyrroline-5-carboxylate + NADH + 2 H+ | cytosol | 1.5.1.2 | ddt:AAY81_03760 | -
rxn30398_c: L-hydroxyproline dehydrogenase (NADP) | NADP + trans-4-Hydroxy-L-proline <-> NADPH + 2 H+ + 3-Hydroxy-L-1-pyrroline-5-carboxylate | cytosol | 1.5.1.2 | ddt:AAY81_03760 | -
rxn38142_c: 4-Guanidinobutanamide amidohydrolase | 4-Guanidinobutanamide + H2O -> 4-Guanidinobutanoate + NH3 | cytosol | 3.5.1.4 | vei:Veis_0353 or lagg:B0E33_10030 | -
rxn15949_c: carboxyspermidine carboxy-lyase (spermidine-forming) | (2S)-2-amino-5-[(3-aminopropyl)amino]pentanoate + H+ -> CO2 + Spermidine | cytosol | 4.1.1.-, 4.1.1.96 | poc:NCTC13071_01045 | -
rxn15950_c: carboxynorspermidine carboxy-lyase (norspermidine-forming) | (2S)-2-amino-4-[(3-aminopropyl)amino]butanoate + H+ -> Bis(3-aminopropyl)amine + CO2 | cytosol | 4.1.1.-, 4.1.1.96 | poc:NCTC13071_01045 | -